Butanoate metabolism in Gemella haemolysans ATCC 10379
Subsystem of AGORA 1.03 Gemella haemolysans ATCC 10379, a genome-scale metabolic model of Gemella haemolysans ATCC 10379. It holds 3 reactions and 5 genes.

reaction | equation | compartment | EC | gene rule | PMID
acyl-CoA dehydrogenase (butanoyl-CoA) | crotonoyl-CoA(4-) + proton + Nicotinamide adenine dinucleotide - reduced <=> Butanoyl-CoA + Nicotinamide adenine dinucleotide | cytosol | 1.3.1.44, 1.3.1.9, 1.3.99.2 | g.2189.peg.630 | -
acyl-CoA dehydrogenase (hexanoyl-CoA) | proton + trans-Hex-2-enoyl-CoA + Nicotinamide adenine dinucleotide - reduced <=> Hexanoyl-CoA (n-C6:0CoA) + Nicotinamide adenine dinucleotide | cytosol | 1.3.1.44 | g.2189.peg.630 | -
acetoin dehydrogenase complex | (R)-Acetoin + Coenzyme A + Nicotinamide adenine dinucleotide <=> acetaldehyde + Acetyl-CoA + proton + Nicotinamide adenine dinucleotide - reduced | cytosol | - | g.2189.peg.1213 and g.2189.peg.1187 and g.2189.peg.1069 and g.2189.peg.1154 | -

Genes: g.2189.peg.630, g.2189.peg.1213, g.2189.peg.1187, g.2189.peg.1069, g.2189.peg.1154